AGORA2 Escherichia coli H736: Geraniol degradation
Organism: Escherichia coli H736
4 reactions and 8 genes.

1. geranyl-diphosphate diphosphate-lyase [(3R)-linalool-forming]
   Geranyl diphosphate + H2O ⇌ (3R)-Linalool + Diphosphate  (cytosol)
   Genes: WP_000424181.1 or ECHG_RS16330

2. geranial:NAD+ oxidoreductase
   H2O + NAD+ + trans-Citral ⇌ Geranic acid + 2 H+ + NADH  (cytosol)
   Genes: ECHG_RS04155 or WP_000799955.1

3. 3-hydroxy-5-methylhex-4-enoyl-CoA:NAD+ oxidoreductase
   3-Hydroxy-5-methylhex-4-enoyl-CoA + NAD+ ⇌ 5-Methyl-3-oxo-4-hexenoyl-CoA + H+ + NADH  (cytosol)
   Genes: ECHG_RS09570 or ECHG_RS02125

4. 3-hydroxy-3-(4-methylpent-3-en-1-yl)glutaryl-CoA acetate-lyase
   3-Hydroxy-3-(4-methylpent-3-en-1-yl)glutaryl-CoA ⇌ 7-Methyl-3-oxo-6-octenoyl-CoA + Acetate  (cytosol)
   Genes: WP_000224714.1 or ECHG_RS05140